Amino sugar and nucleotide sugar metabolism - Burkholderia gladioli BSR3
KEGG pathway bgd00520
Organism: Burkholderia gladioli BSR3 (Prokaryotes > Bacteria > Betaproteobacteria > Burkholderia)
Derived from the reference map by orthology, which does not show that the pathway is active here.
Only part of this genome's gene assignments is listed here.
Class: Metabolism > Glycan biosynthesis and metabolism

[UDP-Glc biosynthesis, Glc => UDP-Glc (module M00549, complete in this genome)]
Step 1: alpha-D-Glucose => alpha-D-Glucose 6-phosphate. ATP + alpha-D-Glucose <=> ADP + alpha-D-Glucose 6-phosphate (R01786, EC 2.7.1.2). Catalysed by glucokinase: bgla_1g08700. Alternatively: Polyphosphate + alpha-D-Glucose <=> Polyphosphate + alpha-D-Glucose 6-phosphate (R02189, EC 2.7.1.63). Catalysed by polyphosphate glucokinase: bgla_2g15650.
Step 2: alpha-D-Glucose 6-phosphate <=> D-Glucose 1-phosphate. D-Glucose 1-phosphate <=> alpha-D-Glucose 6-phosphate (R00959, EC 5.4.2.2). Catalysed by phosphomannomutase / phosphoglucomutase: bgla_1g08080.
Step 3: D-Glucose 1-phosphate <=> UDP-glucose. UTP + D-Glucose 1-phosphate <=> Diphosphate + UDP-glucose (R00289, EC 2.7.7.9). Catalysed by UTP--glucose-1-phosphate uridylyltransferase: bgla_1g15820, bgla_1g17440, bgla_2g07940, bgla_2g17950.

[UDP-MurNAc biosynthesis, Fru-6P => UDP-MurNAc (module M00995, complete in this genome)]
Step 1: D-Fructose 6-phosphate => D-Glucosamine 6-phosphate. L-Glutamine + D-Fructose 6-phosphate <=> L-Glutamate + D-Glucosamine 6-phosphate (R00768, EC 2.6.1.16). Catalysed by glutamine---fructose-6-phosphate transaminase (isomerizing): bgla_1g35180, bgla_1g36720.
Step 2: D-Glucosamine 6-phosphate <=> alpha-D-Glucosamine 1-phosphate. Reaction R02060.
Step 3: alpha-D-Glucosamine 1-phosphate => N-Acetyl-alpha-D-glucosamine 1-phosphate. Reaction R05332.
Step 4: N-Acetyl-alpha-D-glucosamine 1-phosphate => UDP-N-acetyl-alpha-D-glucosamine. Reaction R00416.
Step 5: UDP-N-acetyl-alpha-D-glucosamine => UDP-N-acetyl-3-(1-carboxyvinyl)-D-glucosamine. Phosphoenolpyruvate + UDP-N-acetyl-alpha-D-glucosamine <=> UDP-N-acetyl-3-(1-carboxyvinyl)-D-glucosamine + Orthophosphate (R00660, EC 2.5.1.7). Catalysed by UDP-N-acetylglucosamine 1-carboxyvinyltransferase: bgla_1g03740, bgla_2g14210.
Step 6: UDP-N-acetyl-3-(1-carboxyvinyl)-D-glucosamine => UDP-N-acetylmuramate. UDP-N-acetylmuramate + NAD+ <=> UDP-N-acetyl-3-(1-carboxyvinyl)-D-glucosamine + NADH + H+ (R03191, EC 1.3.1.98). Catalysed by UDP-N-acetylmuramate dehydrogenase: bgla_1g32620. Alternatively: UDP-N-acetylmuramate + NADP+ <=> UDP-N-acetyl-3-(1-carboxyvinyl)-D-glucosamine + NADPH + H+ (R03192, EC 1.3.1.98). Catalysed by UDP-N-acetylmuramate dehydrogenase: bgla_1g32620.

[GDP-Man biosynthesis, Fru-6P => GDP-Man (module M01000, complete in this genome)]
Step 1: D-Fructose 6-phosphate <=> D-Mannose 6-phosphate. D-Mannose 6-phosphate <=> D-Fructose 6-phosphate (R00772, EC 5.3.1.8). Catalysed by glucose/mannose-6-phosphate isomerase: bgla_1g14720; mannose-1-phosphate guanylyltransferase / mannose-6-phosphate isomerase: bgla_1g06910, bgla_1g15570, bgla_2g21880, bgla_4p1610.
Step 2: D-Mannose 6-phosphate <=> D-Mannose 1-phosphate (R01818, EC 5.4.2.8). Catalysed by phosphomannomutase / phosphoglucomutase: bgla_1g08080.
Step 3: D-Mannose 1-phosphate <=> GDP-mannose. GTP + D-Mannose 1-phosphate <=> Diphosphate + GDP-mannose (R00885, EC 2.7.7.13). Catalysed by mannose-1-phosphate guanylyltransferase / mannose-6-phosphate isomerase: bgla_1g06910, bgla_1g15570, bgla_2g21880, bgla_4p1610.

[UDP-MurNAc biosynthesis, anhMurNAc => UDP-MurNAc (module M00996, complete in this genome)]
Step 1: 1,6-Anhydro-N-acetyl-beta-muramate => N-Acetylmuramic acid 6-phosphate. ATP + 1,6-Anhydro-N-acetyl-beta-muramate + H2O <=> ADP + N-Acetylmuramic acid 6-phosphate (R12755, EC 2.7.1.170). Catalysed by anhydro-N-acetylmuramic acid kinase: bgla_1g06100.
Step 2: N-Acetylmuramic acid 6-phosphate => N-Acetylmuramate. Reaction R11785.
Step 3: N-Acetylmuramate => N-Acetylmuramic acid alpha-1-phosphate. Reaction R11024.
Step 4: N-Acetylmuramic acid alpha-1-phosphate => UDP-N-acetylmuramate. N-Acetylmuramic acid alpha-1-phosphate + UTP <=> UDP-N-acetylmuramate + Diphosphate (R11025, EC 2.7.7.99). Catalysed by N-acetyl-alpha-D-muramate 1-phosphate uridylyltransferase: bgla_1g34210.

[Further reactions]
* UDP-glucose <=> UDP-alpha-D-galactose (R00291, EC 5.1.3.2). Catalysed by UDP-glucose 4-epimerase: bgla_1g08040.
* Chitin => N-Acetyl-D-glucosamine. Chitin + H2O <=> N-Acetyl-D-glucosamine + Chitin (R01206, EC 3.2.1.14). Catalysed by chitinase: bgla_2g07560, bgla_2g10750.
* N-Acetyl-D-glucosamine => N-Acetyl-D-glucosamine 6-phosphate. Protein N(pi)-phospho-L-histidine + N-Acetyl-D-glucosamine <=> Protein histidine + N-Acetyl-D-glucosamine 6-phosphate (R05199, EC 2.7.1.193). Catalysed by N-acetylglucosamine PTS system EIICBA or EIICB component: bgla_1g35160.
* Chitosan => D-Glucosaminide. Chitosan + H2O <=> D-Glucosaminide + Chitosan (R02833, EC 3.2.1.132). Catalysed by chitosanase: bgla_2g09600.
* Chitin => Chitobiose. Chitin + H2O <=> Chitobiose + Chitin (R02334, EC 3.2.1.14). Catalysed by chitinase: bgla_2g07560, bgla_2g10750.
* Chitobiose => N-Acetyl-D-glucosamine. Chitobiose + H2O <=> 2 N-Acetyl-D-glucosamine (R00022, EC 3.2.1.52). Catalysed by hexosaminidase: bgla_1g08220.
* alpha-D-Glucose 6-phosphate <=> beta-D-Fructose 6-phosphate (R02740, EC 5.3.1.9). Catalysed by glucose-6-phosphate isomerase: bgla_1g23850; glucose/mannose-6-phosphate isomerase: bgla_1g14720.
* alpha-D-Glucose 6-phosphate <=> D-Fructose 6-phosphate (R13199, EC 5.3.1.9). Catalysed by glucose-6-phosphate isomerase: bgla_1g23850; glucose/mannose-6-phosphate isomerase: bgla_1g14720.
* D-Glucose 1-phosphate => dTDP-glucose. dTTP + D-Glucose 1-phosphate <=> Diphosphate + dTDP-glucose (R02328, EC 2.7.7.24). Catalysed by glucose-1-phosphate thymidylyltransferase: bgla_1g07870, bgla_1g15800.
* Arabinan => L-Arabinose. Arabinan + H2O <=> Arabinan + L-Arabinose (R01762, EC 3.2.1.55). Catalysed by non-reducing end alpha-L-arabinofuranosidase: bgla_1g21720.
* D-Mannose => D-Mannose 6-phosphate. Protein N(pi)-phospho-L-histidine + D-Mannose <=> Protein histidine + D-Mannose 6-phosphate (R02630, EC 2.7.1.191). Catalysed by mannose PTS system EIIA component: bgla_1g35530.
* D-Fructose => D-Fructose 6-phosphate. ATP + D-Fructose <=> ADP + D-Fructose 6-phosphate (R00760, EC 2.7.1.4). Catalysed by fructokinase: bgla_1g32950, bgla_1g36640.

[Modules complete in this genome]
* UDP-Glc biosynthesis, Glc => UDP-Glc (M00549)
* UDP-GlcNAc biosynthesis, prokaryotes, Fru-6P => UDP-GlcNAc (M00909)
* UDP-MurNAc biosynthesis, Fru-6P => UDP-MurNAc (M00995)
* UDP-MurNAc biosynthesis, anhMurNAc => UDP-MurNAc (M00996)
* GDP-Man biosynthesis, Fru-6P => GDP-Man (M01000)
